One subsystem of KBase model GCF_000400955.1, a genome-scale metabolic model of Spiroplasma syrphidicola EA-1: 5 reactions.
The model file names no subsystems; reactions are grouped by the subsystem or pathway that their identifiers have in BiGG, VMH, KEGG or MetaCyc, so a group may be only a fragment of its pathway.

1. rxn03012, EC 3.5.99.-
   L-2-Amino-6-oxopimelate → H2O + H+ + tetrahydrodipicolinate  (cytosol)
   KEGG R04336

2. 2,3,4,5-Tetrahydrodipicolinate:NADP+ oxidoreductase, EC 1.3.1.26
   NADPH + H+ + Dihydrodipicolinate → NADP + tetrahydrodipicolinate  (cytosol)
   KEGG R04199

3. UDP-N-acetylmuramoyl-L-alanyl-D-glutamate:(L)-meso-2,6-diaminoheptanedioate gamma-ligase (ADP-forming), EC 6.3.2.13
   ATP + meso-2,6-Diaminopimelate + UDP-N-acetylmuramoyl-L-alanyl-D-glutamate → ADP + Phosphate + H+ + UDP-N-acetylmuramoyl-L-alanyl-D-gamma-glutamyl-meso-2-6-diaminopimelate  (cytosol)
   KEGG R02788

4. UDP-N-acetylmuramoyl-L-alanyl-D-glutamyl-meso-2,6-diaminoheptanedioate:D-alanyl-D-alanine ligase(ADP-forming), EC 6.3.2.10, 6.3.2.15
   ATP + Ala-Ala + UDP-N-acetylmuramoyl-L-alanyl-D-gamma-glutamyl-meso-2-6-diaminopimelate → ADP + Phosphate + H+ + UDP-N-acetylmuramoyl-L-alanyl-D-glutamyl-6-carboxy-L-lysyl-D-alanyl- D-alanine  (cytosol)
   KEGG R04617

5. meso-2,6-diaminoheptanedioate carboxy-lyase (L-lysine-forming), EC 4.1.1.20
   H+ + meso-2,6-Diaminopimelate → CO2 + L-Lysine  (cytosol)
   KEGG R00451

Subsystem: Lysine biosynthesis